Tetracycline biosynthesis in Pseudomonas sp. UW4
Subsystem of Path2Models BMID000000142352, a genome-scale metabolic model of Pseudomonas sp. UW4. It holds 1 reaction and 4 genes.
The model assigns no subsystems; reactions are grouped by the KEGG pathway of their KEGG reaction, so a group may be only a fragment of its pathway. Arrows are two-way because the pipeline did not curate directions.

1. Acetyl-CoA:carbon-dioxide ligase (ADP-forming), EC 6.4.1.2
   H(+) + malonyl-CoA(5-) + ADP + phosphate <=> acetyl-CoA(4-) + ATP + bicarbonate  (intracellular)
   Genes: PputUW4_00552 or PputUW4_00553 or PputUW4_01104 or PputUW4_03441